model_spneumoniaeR6 (BioSystemsUM/biomeneco): Pentose phosphate pathway
Organism: an organism or community that the file does not name
16 reactions and 19 genes.

reaction | equation | compartment | EC | gene rule | PMID
R02749_C3_in: 2-Deoxy-D-ribose1-phosphate<=>2-Deoxy-D-ribose5-phosphate | 2-Deoxy-D-ribose 1-phosphate <=> 2-Deoxy-D-ribose 5-phosphate | inlasmic | 5.4.2.7 | deoB [spr0732] | -
R01066_C3_in: 2-Deoxy-D-ribose5-phosphate<=>D-Glyceraldehyde3-phosphate+Acetaldehyde | 2-Deoxy-D-ribose 5-phosphate <=> D-Glyceraldehyde 3-phosphate + Acetaldehyde | inlasmic | 4.1.2.4 | deoC [spr0745] | -
R01070_C3_in: beta-D-Fructose1,6-bisphosphate<=>Glyceronephosphate+D-Glyceraldehyde3-phosphate | beta-D-Fructose 1,6-bisphosphate <=> D-Glyceraldehyde 3-phosphate + Glycerone phosphate | inlasmic | 4.1.2.13 | fba [spr0530] | -
R01641_C3_in: D-Ribose5-phosphate+D-Xylulose5-phosphate<=>Sedoheptulose7-phosphate+D-Glyceraldehyde3-phosphate | D-Xylulose 5-phosphate + D-Ribose 5-phosphate <=> D-Glyceraldehyde 3-phosphate + Sedoheptulose 7-phosphate | inlasmic | 2.2.1.1 | tktN [spr1937] or tktA [spr1841] or tktC [spr1936] | -
R01830_C3_in: beta-D-Fructose6-phosphate+D-Glyceraldehyde3-phosphate<=>D-Erythrose4-phosphate+D-Xylulose5-phosphate | D-Glyceraldehyde 3-phosphate + beta-D-Fructose 6-phosphate <=> D-Erythrose 4-phosphate + D-Xylulose 5-phosphate | inlasmic | 2.2.1.1 | tktN [spr1937] | -
R01529_C3_in: D-Ribulose5-phosphate<=>D-Xylulose5-phosphate | D-Ribulose 5-phosphate <=> D-Xylulose 5-phosphate | inlasmic | 5.1.3.1 | rpe [spr1797] | -
R01827_C3_in: Sedoheptulose7-phosphate+D-Glyceraldehyde3-phosphate<=>D-Erythrose4-phosphate+beta-D-Fructose6-phosphate | D-Glyceraldehyde 3-phosphate + Sedoheptulose 7-phosphate <=> D-Erythrose 4-phosphate + beta-D-Fructose 6-phosphate | inlasmic | 2.2.1.2 | talC [spr0233] | -
R04779_C3_in: ATP+beta-D-Fructose6-phosphate=>ADP+beta-D-Fructose1,6-bisphosphate | beta-D-Fructose 6-phosphate + ATP => ADP + beta-D-Fructose 1,6-bisphosphate | inlasmic | 2.7.1.11 | pfkA [spr0796] or fruB [spr0779] or lacC [spr1074] | -
R02740_C3_in: alpha-D-Glucose6-phosphate<=>beta-D-Fructose6-phosphate | alpha-D-Glucose 6-phosphate <=> beta-D-Fructose 6-phosphate | inlasmic | 5.3.1.9 | pgi [spr1882] | -
R02739_C3_in: alpha-D-Glucose6-phosphate<=>beta-D-Glucose6-phosphate | alpha-D-Glucose 6-phosphate <=> beta-D-Glucose 6-phosphate | inlasmic | 5.1.3.15, 5.3.1.9 | pgi [spr1882] | -
R02736_C3_in: beta-D-Glucose6-phosphate+NADP+=>D-Glucono-1,5-lactone6-phosphate+NADPH+H+ | NADP+ + beta-D-Glucose 6-phosphate => H+ + D-Glucono-1,5-lactone 6-phosphate + NADPH | inlasmic | 1.1.1.49 | zwf [spr1122] | -
R02035_C3_in: D-Glucono-1,5-lactone6-phosphate+H2O=>6-Phospho-D-gluconate | H2O + D-Glucono-1,5-lactone 6-phosphate => 6-Phospho-D-gluconate | inlasmic | 3.1.1.31 | spr1358 | -
R01528_C3_in: 6-Phospho-D-gluconate+NADP+=>D-Ribulose5-phosphate+CO2+NADPH+H+ | NADP+ + 6-Phospho-D-gluconate => D-Ribulose 5-phosphate + H+ + NADPH + CO2 | inlasmic | 1.1.1.44 | gnd [spr0335] | -
R01056_C3_in: D-Ribulose5-phosphate<=>D-Ribose5-phosphate | D-Ribulose 5-phosphate <=> D-Ribose 5-phosphate | inlasmic | - | spr0731 | -
R01049_C3_in: ATP+D-Ribose5-phosphate=>AMP+5-Phospho-alpha-D-ribose1-diphosphate | ATP + D-Ribose 5-phosphate => 5-Phospho-alpha-D-ribose 1-diphosphate + AMP | inlasmic | 2.7.6.1 | prsA [spr0028] or prs [spr1002] | -
R01057_C3_in: D-Ribose5-phosphate<=>alpha-D-Ribose1-phosphate | D-Ribose 5-phosphate <=> alpha-D-Ribose 1-phosphate | inlasmic | 5.4.2.2, 5.4.2.7 | pgm [spr1351] or deoB [spr0732] | -

Genes: zwf, spr0731, gnd, rpe, pfkA, fruB, lacC, prsA, prs, fba, pgm, deoB, tktN, tktA, tktC, pgi, spr1358, deoC, talC